1324352.13 (emmamglass/ProbioticsAndWomensHealth): Exchange and demand reactions
Organism: Chryseobacterium gallinarum
44 reactions.

Boundary reactions, extracellular, both ways: L-Leucine; Riboflavin; Phosphate; Thiamin; K+; Folate; L-Tyrosine; Pyridoxol; Co2+; L-Tryptophan; Sulfate; Nicotinamide; Mg; L-Methionine; Ca2+; BIOT; Deoxyadenosine; Na+; Mn2+; PAN; L-Phenylalanine; Fe2+; Deoxyuridine; Cl-; H+; H2O; D-fructose-6-phosphate; L-Alanine; L-Arginine; L-Asparagine; L-Aspartate; L-Cysteine; L-Glutamine; L-Glutamate; Glycine; L-Histidine; L-Isoleucine; L-Lysine; L-Proline; L-Serine; L-Threonine; L-Valine; D-Glucose.

Boundary reactions, cytosol, leaves the system: Biomass.